Nitrogen metabolism in an organism or community that the file does not name
Subsystem of M_xanthus_model_V5_4 (BondonMickael/M_xanthus-E_coli-Predation), a genome-scale metabolic model of an organism or community that the file does not name. It holds 3 reactions and 3 genes.
The model file names no subsystems; reactions are grouped by the subsystem or pathway that their identifiers have in BiGG, VMH, KEGG or MetaCyc, so a group may be only a fragment of its pathway.

- H+ [cytosol] + NADH [cytosol] + 2 NO [extracellular space] → H2O [cytosol] + Nitrous oxide [extracellular space] + NAD [cytosol]. nitrous-oxide:NAD+ oxidoreductase [c] (EC 1.7.1.14), encoded by MXAN_1784.
- H+ + H2CO3 ⇌ CO2 + H2O in the cytosol. carbonate hydro-lyase (carbon-dioxide-forming) [c] (EC 4.2.1.1), encoded by MXAN_4783 or (MXAN_0617 and MXAN_4783).
- Carbamate + 2 H+ ⇌ CO2 + NH3 in the cytosol. carbamate hydro-lyase (EC 4.2.1.104, 3.5.1.110), no gene assigned.

Genes: MXAN_1784, MXAN_4783, MXAN_0617